Pathway: Phosphotransferase system (PTS) - Actinobacillus pleuropneumoniae AP76 (serotype 7)
KEGG pathway apa02060
Organism: Actinobacillus pleuropneumoniae AP76 (serotype 7) (Prokaryotes > Bacteria > other Gammaproteobacteria > Actinobacillus)
Derived from the reference map by orthology, which does not show that the pathway is active here.
Class: Environmental Information Processing > Membrane transport

The phosphoenolpyruvate (PEP)-dependent phosphotransferase system (PTS) is a major mechanism used by bacteria for uptake of carbohydrates, particularly hexoses, hexitols, and disaccharides, where the source of energy is from PEP. The PTS consists of two general components, enzyme I (EI) and histidine phosphocarrier protein (HPr), and of membrane-bound sugar specific permeases (enzymes II). Each enzyme II (EII) complex consists of one or two hydrophobic integral membrane domains (domains C and D) and two hydrophilic domains (domains A and B). EII complexes may exist as distinct proteins or as a single multidomain protein. The PTS catalyzes the uptake of carbohydrates and their conversion into their respective phosphoesters during transport. There are four successive phosphoryl transfers in the PTS. Initial autophosphorylation of EI, using PEP as a substrate, is followed by transfer of the phosphoryl group from EI to HPr. EIIA catalyzes the self-phosphoryl transfer from HPr after which the phosphoryl group is transferred to histidine or cysteine residues of EIIB. The sugar is transported through the membrane-bound EIIC and is phosphorylated by the appropriate sugar-specific EIIB.

## Interactions and regulation (reference wiring, genes placed by orthology)
* ptsI activates ptsH by phosphorylation.
* ptsH activates crr, ptsB, mtlA, the complex of ptnD/APP7_1722 [manZ] + ptnC/APP7_1723 [manY] + APP7_1442 [manX]/APP7_1724 [manX] and the complex of ulaA + ulaC + sgaB/ulaA by phosphorylation.
* crr is linked to D-Glucose 6-phosphate (relation type not given).
* The complex of ptnD/APP7_1722 [manZ] + ptnC/APP7_1723 [manY] + APP7_1442 [manX]/APP7_1724 [manX] is linked to D-Mannose 6-phosphate (relation type not given).
* crr is linked to Maltose 6'-phosphate/D-Glucose 6-phosphate (relation type not given).
* ptsB is linked to Sucrose 6-phosphate (relation type not given).
* crr is linked to Arbutin 6-phosphate/Salicin 6-phosphate/6-Phospho-beta-D-glucosyl-(1,4)-D-glucose (relation type not given).
* crr is linked to N-Acetylmuramic acid 6-phosphate (relation type not given).
* crr is linked to alpha,alpha'-Trehalose 6-phosphate (relation type not given).
* mtlA is linked to D-Mannitol 1-phosphate (relation type not given).
* The complex of ulaA + ulaC + sgaB/ulaA is linked to L-Ascorbate 6-phosphate (relation type not given).
* ptsI activates fruB/ptsH by phosphorylation.
* fruB/ptsH activates fruA by phosphorylation.
* D-Glucose is linked to crr (relation type not given).
* D-Mannose is linked to the complex of ptnD/APP7_1722 [manZ] + ptnC/APP7_1723 [manY] + APP7_1442 [manX]/APP7_1724 [manX] (relation type not given).
* fruK is linked to beta-D-Fructose 1,6-bisphosphate (relation type not given).
* Maltose/D-Glucose is linked to crr (relation type not given).
* Sucrose is linked to ptsB (relation type not given).
* Arbutin/Salicin/Cellobiose is linked to crr (relation type not given).
* Nitrogen is linked to ptsN (relation type not given).
* alpha,alpha-Trehalose is linked to crr (relation type not given).
* N-Acetylmuramate is linked to crr (relation type not given).
* Mannitol is linked to mtlA (relation type not given).
* Ascorbate is linked to the complex of ulaA + ulaC + sgaB/ulaA (relation type not given).

## Genes
* ptsI (APP7_1374): phosphoenolpyruvate-protein phosphotransferase [K08483; EC 2.7.3.9]
* ptsH (APP7_1373): PTS system phosphocarrier protein HPr [K02784]
* crr (APP7_1375): glucose-specific phosphotransferase enzyme IIA component [K02777; EC 2.7.1.-]
* ptsB (APP7_1370): PTS system sucrose-specific EIIBC component [K02810; EC 2.7.1.211]
* mtlA (APP7_1692): PTS system mannitol-specific EIICBA component [K02800; EC 2.7.1.197]
* APP7_1442: PTS system mannose-specific EIIAB component [K02794; EC 2.7.1.191]
* APP7_1724: PTS system mannose-specific EIIAB component [K02794; EC 2.7.1.191]
* APP7_1723: mannose permease IIC component [K02795]
* ptnC (APP7_1443): mannose permease IIC component [K02795]
* ptnD (APP7_1444): mannose permease IID component [K02796]
* APP7_1722: mannose permease IID component [K02796]
* ulaC (APP7_1760): Ascorbate-specific phosphotransferase enzyme IIA component [K02821; EC 2.7.1.194]
* sgaB (APP7_1775): Phosphotransferase system, galactitol-specific IIB component [K02822; EC 2.7.1.194]
* ulaA (APP7_1761): Predicted ascorbate-specific permease IIC component [K02822, K03475; EC 2.7.1.194]
* ulaA (APP7_1774): ascorbate-specific permease IIC component UlaA [K03475]
* fruB (APP7_0350): multiphosphoryl transfer protein [K11183; EC 2.7.1.202]
* fruA (APP7_0348): PTS system fructose-specific EIIBC component [K02770; EC 2.7.1.202]
* fruK (APP7_0349): 1-phosphofructokinase [K00882; EC 2.7.1.56]
* ptsN (APP7_0340): PTS system, nitrogen regulatory IIA-like protein [K02806; EC 2.7.1.-]

## Compounds on the reference map, across all species
Pyruvate; D-Glucose; Ascorbate; Phosphoenolpyruvate; Sucrose; D-Glucose 6-phosphate; D-Fructose; D-Galactose; N-Acetyl-D-glucosamine; D-Mannose; Cellobiose; Maltose; Lactose; D-Mannose 6-phosphate; D-Glucosamine; D-Glucosamine 6-phosphate; D-Fructose 1,6-bisphosphate; N-Acetyl-D-glucosamine 6-phosphate; Mannitol; D-Mannitol 1-phosphate; alpha,alpha'-Trehalose 6-phosphate; Nitrogen; D-Sorbitol; alpha,alpha-Trehalose; D-Fructose 1-phosphate; Sorbitol 6-phosphate; D-Galactose 6-phosphate; N-Acetyl-D-galactosamine; Salicin; Sorbose; Chitobiose; Galactitol; D-Glucoside; D-Galactosamine; N-Acetylmuramate; Sorbose 1-phosphate; Maltose 6'-phosphate; 2-Amino-2-deoxy-D-gluconate; 6-Phospho-beta-D-glucosyl-(1,4)-D-glucose; Lactose 6'-phosphate; Arbutin; Arbutin 6-phosphate; Salicin 6-phosphate; Galactitol 1-phosphate; N-Acetyl-D-galactosamine 6-phosphate; D-Galactosamine 6-phosphate; 2-O-(alpha-D-Mannosyl)-D-glycerate; L-Ascorbate 6-phosphate; Fructoselysine; Fructoselysine 6-phosphate; Sucrose 6-phosphate; N-Acetylmuramic acid 6-phosphate; 2-O-(6-Phospho-alpha-mannosyl)-D-glycerate; D-Glucosaminate-6-phosphate; Glucoselysine; Glucoselysine-6-phosphate; N,N'-Diacetylchitobiose 6'-phosphate

## Related pathways
* Fructose and mannose metabolism
